noradrenaline and adrenaline degradation in an organism or community that the file does not name
Subsystem of filtered-Reactions.tbl (DriesClose/Validation-PaRMMoSaHN), a genome-scale metabolic model of an organism or community that the file does not name. It holds 17 reactions and 5 genes.

1. Ethanol:NAD+ oxidoreductase (rxn00543_c0), EC 1.1.1.1
   NAD + Ethanol <=> H+ + NADH + Acetaldehyde  (cytosol)
   Genes: MAHDIM_12250

2. Glycerol:NAD+ oxidoreductase (rxn00763_c0), EC 1.1.1.1
   NAD + Glycerol <=> H+ + NADH + D-Glyceraldehyde  (cytosol)
   Genes: MAHDIM_01965 or MAHDIM_02315 or MAHDIM_07010 or MAHDIM_10890 or MAHDIM_12250

3. Retinol:NAD+ oxidoreductase (rxn01530_c0), EC 1.1.1.1
   NAD + Retinol <=> H+ + NADH + Retinal  (cytosol)
   Genes: MAHDIM_12250

4. Propane-1,3-diol:NAD+ 1-oxidoreductase (rxn01710_c0), EC 1.1.1.1
   H+ + NADH + Propanal <=> NAD + Optal  (cytosol)
   Genes: MAHDIM_12250

5. Phenylethylalcohol:NAD+ oxidoreductase (rxn01902_c0), EC 1.1.1.1
   NAD + 2-phenylethanol <=> H+ + NADH + alpha-Tolualdehyde  (cytosol)
   Genes: MAHDIM_12250

6. 4-Hydroxyphenylethanol:NAD+ oxidoreductase (rxn02996_c0), EC 1.1.1.1
   NAD + Tyrosol <=> H+ + NADH + 4-Hydroxyphenylacetaldehyde  (cytosol)
   Genes: MAHDIM_12250

7. rxn03282 (rxn03282_c0), EC 1.1.1.1
   NAD + 5beta-Cholestane-3alpha,7alpha,26-triol <=> H+ + NADH + 3alpha,7alpha-Dihydroxy-5beta-cholestan-26-al  (cytosol)
   Genes: MAHDIM_12250

8. 3,4-Dihydroxyphenylethyleneglycol:NAD+ oxidoreductase (rxn03333_c0), EC 1.1.1.1
   NAD + 3,4-Dihydroxyphenylethyleneglycol <=> H+ + NADH + 3,4-Dihydroxymandelaldehyde  (cytosol)
   Genes: MAHDIM_12250

9. 3-Methylbutanol:NAD(P) oxidoreductase (rxn03955_c0), EC 1.1.1.1
   NAD + Isoamyl alcohol <=> H+ + NADH + 3-Methylbutanal  (cytosol)
   Genes: MAHDIM_12250

10. 1-hydroxymethylnaphthalene:NAD+ oxidoreductase (rxn04726_c0), EC 1.1.1.1
   NAD + 1-Naphthalenemethanol <=> H+ + NADH + 1-Naphthaldehyde  (cytosol)
   Genes: MAHDIM_12250

11. (2-naphthyl)methanol:NAD+ oxidoreductase (rxn04736_c0), EC 1.1.1.1
   NAD + (2-Naphthyl)methanol <=> H+ + NADH + 2-Naphthaldehyde  (cytosol)
   Genes: MAHDIM_12250

12. Trichloroethanol:NAD+ oxidoreductase (rxn04908_c0), EC 1.1.1.1
   H+ + NADH + Chloral hydrate => H2O + NAD + Trichloroethanol  (cytosol)
   Genes: MAHDIM_12250

13. alcophosphamide:NAD+ oxidoreductase (rxn11809_c0), EC 1.1.1.1
   H+ + NADH + Aldophosphamide <=> NAD + Alcophosphamide  (cytosol)
   Genes: MAHDIM_12250

14. 2-phenyl-1,3-propanediol monocarbamate:NAD+ oxidoreductase (rxn11834_c0), EC 1.1.1.1
   NAD + 2-Phenyl-1,3-propanediol monocarbamate <=> H+ + NADH + 3-Carbamoyl-2-phenylpropionaldehyde  (cytosol)
   Genes: MAHDIM_12250

15. 4-hydroxy-5-phenyltetrahydro-1,3-oxazin-2-one:NAD+ oxidoreductase (rxn11838_c0), EC 1.1.1.1
   NAD + 4-Hydroxy-5-phenyltetrahydro-1,3-oxazin-2-one <=> H+ + NADH + 5-Phenyl-1,3-oxazinane-2,4-dione  (cytosol)
   Genes: MAHDIM_12250

16. trans-3-Chloro-2-propene-1-ol:NAD+ oxidoreductase (rxn14054_c0), EC 1.1.1.1
   NAD + trans-3-Chloro-2-propene-1-ol <=> H+ + NADH + 3-Chloroallyl aldehyde  (cytosol)
   Genes: MAHDIM_12250

17. cis-3-Chloro-2-propene-1-ol:NAD+ oxidoreductase (rxn14089_c0), EC 1.1.1.1
   NAD + cis-3-Chloro-2-propene-1-ol <=> H+ + NADH + cis-3-Chloroallyl aldehyde  (cytosol)
   Genes: MAHDIM_12250